Glycerophospholipid metabolism in an organism or community that the file does not name
Subsystem of unknown_taxon_SEED_model (freiburgermsu/CommScores), a genome-scale metabolic model of an organism or community that the file does not name. It holds 5 reactions and 10 genes.
The model file names no subsystems; reactions are grouped by the subsystem or pathway that their identifiers have in BiGG, VMH, KEGG or MetaCyc, so a group may be only a fragment of its pathway.

1. sn-Glycero-3-phosphocholine glycerophosphohydrolase, EC 3.1.4.2, 3.1.4.46
   H2O + Glycerophosphocholine → H+ + Glycerol-3-phosphate + Choline  (cytosol)
   Genes: SF1_S9_assembly.RAST.CDS.3084 or SF1_S9_assembly.RAST.CDS.3084_mRNA

2. sn-Glycerol-3-phosphate:NADP+ 2-oxidoreductase, EC 1.1.1.94
   NADP + Glycerol-3-phosphate ⇌ NADPH + H+ + Glycerone-phosphate  (cytosol)
   Genes: SF1_S9_assembly.RAST.CDS.3192 or SF1_S9_assembly.RAST.CDS.3192_mRNA

3. sn-Glycerol-3-phosphate:NAD+ 2-oxidoreductase, EC 1.1.1.8, 1.1.1.94
   NAD + Glycerol-3-phosphate ⇌ NADH + H+ + Glycerone-phosphate  (cytosol)
   Genes: SF1_S9_assembly.RAST.CDS.3192 or SF1_S9_assembly.RAST.CDS.3192_mRNA

4. sn-Glycerol-3-phosphate:(acceptor) 2-oxidoreductase, EC 1.1.5.3, 1.1.99.5
   FAD + H+ + Glycerol-3-phosphate ⇌ Glycerone-phosphate + FADH2  (cytosol)
   Genes: (SF1_S9_assembly.RAST.CDS.3049 or SF1_S9_assembly.RAST.CDS.3049_mRNA) or (SF1_S9_assembly.RAST.CDS.2810 or SF1_S9_assembly.RAST.CDS.2810_mRNA) or (SF1_S9_assembly.RAST.CDS.3048 or SF1_S9_assembly.RAST.CDS.3048_mRNA)

5. sn-Glycero-3-phosphoethanolamine glycerophosphohydrolase, EC 3.1.4.2, 3.1.4.46
   H2O + Glycerophosphoethanolamine → H+ + Glycerol-3-phosphate + Aminoethanol  (cytosol)
   Genes: SF1_S9_assembly.RAST.CDS.3084 or SF1_S9_assembly.RAST.CDS.3084_mRNA